Reactions with no subsystem in Paenibacillus tuaregi Marseille P2472
Subsystem of EMBL GEMs Paenibacillus tuaregi Marseille P2472, a genome-scale metabolic model of Paenibacillus tuaregi Marseille P2472. It holds 17 reactions and 14 genes.

1. 3 hydroxyacyl CoA dehydratase  3 hydroxydodecanoyl CoA
   (S)-3-Hydroxydodecanoyl-CoA <-> H2O + Trans Dodec 2 enoyl CoA  (cytosol)

2. Glutaredoxin reductase, EC 1.8.4.2
   Glutaredoxin (oxidized) + 2 Reduced glutathione -> Glutaredoxin (reduced) + Oxidized glutathione  (cytosol)
   Genes: WP_068620224.1

3. SCYSSL
   2 Reduced glutathione + S-Sulfo-L-cysteine <-> L-Cysteine + Oxidized glutathione + H+ + Sulfite  (cytosol)

4. Cysteine lyase (nadph)
   L-Cysteine + H+ + Nicotinamide adenine dinucleotide phosphate - reduced -> L-Alanine + Hydrogen sulfide + Nicotinamide adenine dinucleotide phosphate  (cytosol)
   Genes: WP_068621625.1

5. Biomass reaction
   0.000215957 10-Formyltetrahydrofolate + 0.497466 L-Alanine + 0.000215957 S-Adenosyl-L-methionine + 0.286451 L-Arginine + 0.233442 L-Asparagine + 0.233442 L-Aspartate + 52.4155 ATP + 0.00504062 Calcium + 0.00504062 Chloride + 0.000557809 Coenzyme A + 9.68419e-05 Co2+ + 0.129292 CTP + 0.000686609 Cu2+ + 0.0886878 L-Cysteine + 0.0253397 DATP + 0.0261638 DCTP + 0.0261638 DGTP + 0.0253397 DTTP + 0.000215957 Flavin adenine dinucleotide oxidized + 0.00650293 Fe2+ + 0.00756142 Fe3+ + 0.254849 L-Glutamine + 0.254849 L-Glutamate + 0.59329 Glycine + 0.208303 GTP + 47.0666 H2O + 0.0917461 L-Histidine + 0.281354 L-Isoleucine + 0.189029 Potassium + 0.436303 L-Leucine + 0.332324 L-Lysine + 0.148832 L-Methionine + 0.00840103 Magnesium + 0.000215957 5,10-Methylenetetrahydrofolate + 0.000669178 Mn2+ + 9.68419e-05 Menaquinol 8 + 0.00177318 Nicotinamide adenine dinucleotide + 0.000432883 Nicotinamide adenine dinucleotide phosphate + 0.179414 L-Phenylalanine + 0.214074 L-Proline + 0.000215957 Pyridoxal 5'-phosphate + 0.000215957 Riboflavin + 0.208977 L-Serine + 0.004201 Sulfate + 0.000215957 5,6,7,8-Tetrahydrofolate + 0.000215957 Thiamine diphosphate + 0.245675 L-Threonine + 0.0550478 L-Tryptophan + 0.133541 L-Tyrosine + 0.0968419 Undecaprenyl-diphospho-N-acetylmuramoyl-(N-acetylglucosamine)-L-ala-D-glu-meso-2,6-diaminopimeloyl-D-ala-D-ala + 0.139553 UTP + 0.409798 L-Valine + 0.000330231 Zinc -> 52.2462 ADP + 52.2462 H+ + 52.242 Phosphate + 0.749462 Diphosphate  (cytosol)

6. O succinylhomoserine lyase  L cysteine
   L-Cysteine + O-Succinyl-L-homoserine -> H+ + Succinate + L Cystathionine  (cytosol)
   Genes: WP_068619994.1

7. Cystathionine g lyase
   H2O + L Cystathionine -> 2-Oxobutanoate + L-Cysteine + Ammonium  (cytosol)
   Genes: WP_068619993.1

8. Cystathionine b lyase
   H2O + L Cystathionine -> L-Homocysteine + Ammonium + Pyruvate  (cytosol)
   Genes: WP_068619993.1

9. Cystathionine b synthase
   L-Homocysteine + L-Serine -> H2O + L Cystathionine  (cytosol)
   Genes: WP_068622282.1

10. Glutathione peroxidase
   Oxidized glutathione + 2 H2O <-> 2 Reduced glutathione + Hydrogen peroxide  (extracellular space)
   Genes: WP_068615696.1

11. 3 hydroxyacyl CoA dehydrogenase  acetoacetyl CoA
   Acetoacetyl-CoA + H+ + Nicotinamide adenine dinucleotide - reduced <-> Nicotinamide adenine dinucleotide + S 3 Hydroxybutyryl CoA  (cytosol)
   Genes: WP_068615988.1 or WP_068617206.1

12. 3 hydroxyacyl CoA dehydratase  3 hydroxybutanoyl CoA
   S 3 Hydroxybutyryl CoA <-> Crotonoyl-CoA + H2O  (cytosol)

13. IMP cyclohydrolase, EC 3.5.4.10
   5-Formamido-1-(5-phospho-D-ribosyl)imidazole-4-carboxamide -> H2O + IMP  (cytosol)
   Genes: WP_068614429.1

14. Acetohydroxy acid isomeroreductase, EC 1.1.1.86
   (S)-2-Acetolactate + H+ + Nicotinamide adenine dinucleotide phosphate - reduced -> (R)-2,3-Dihydroxy-3-methylbutanoate + Nicotinamide adenine dinucleotide phosphate  (cytosol)
   Genes: WP_068615583.1

15. Nicotinate phosphoribosyltransferase
   Nicotinate D-ribonucleotide + Diphosphate <-> H+ + Nicotinate + 5-Phospho-alpha-D-ribose 1-diphosphate  (cytosol)
   Genes: WP_068619174.1

16. Phosphoglycerate kinase
   3-Phospho-D-glyceroyl phosphate + ADP <-> 3-Phospho-D-glycerate + ATP  (cytosol)
   Genes: WP_068613026.1

17. Phosphoglycerate mutase, EC 5.4.2.12
   3-Phospho-D-glycerate <-> D-Glycerate 2-phosphate  (cytosol)
   Genes: WP_068613033.1 or WP_068617148.1

Genes: WP_068621625.1, WP_068619993.1, WP_068622282.1, WP_068620224.1, WP_068615696.1, WP_068615988.1, WP_068617206.1, WP_068614429.1, WP_068615583.1, WP_068619174.1, WP_068613026.1, WP_068613033.1, WP_068617148.1, WP_068619994.1